One carbon pool by folate in Streptococcus suis BM407
Subsystem of 568814.3 (emmamglass/PATHGENN), a genome-scale metabolic model of Streptococcus suis BM407. It holds 14 reactions and 11 genes.
The model file names no subsystems; reactions are grouped by the subsystem or pathway that their identifiers have in BiGG, VMH, KEGG or MetaCyc, so a group may be only a fragment of its pathway.
Identifiers like ssb:SSUBM407_1900 are KEGG genes, often of other species, which seem to stand in for this genome's matching genes.

reaction | equation | compartment | EC | gene rule | PMID
5-Formyltetrahydrofolate Cyclo-Ligase | 5-Formyltetrahydrofolate + ATP → ADP + Phosphate + 5-10-Methenyltetrahydrofolate | cytosol | 6.3.3.2 | ssb:SSUBM407_1900 or rum:CK1_06990 | -
N2-Formyl-N1-(5-phospho-D-ribosyl)glycinamide formyltransferase | N-Formyl-GAR + 2 H+ + Tetrahydrofolate ⇌ 5-10-Methenyltetrahydrofolate + GAR + H2O | cytosol | 2.1.2.2 | ssb:SSUBM407_0029 | -
Methenyltetrahydrofolate Cyclohydrolase | H+ + 10-Formyltetrahydrofolate ⇌ H2O + 5-10-Methenyltetrahydrofolate | cytosol | 3.5.4.9 | ssb:SSUBM407_0435 | -
Methylenetetrahydrofolate Dehydrogenase (Nadp+) | NADPH + 5-10-Methenyltetrahydrofolate ⇌ NADP + 5-10-Methylenetetrahydrofolate | cytosol | 1.5.1.5 | ssb:SSUBM407_0435 | -
5-Methyltetrahydrofolate:Nad+ Oxidoreductase | 5-10-Methylenetetrahydrofolate + NADH + H+ ⇌ 5-Methyltetrahydrofolate + NAD | cytosol | 1.5.1.20 | ssb:SSUBM407_1654 | -
5,10-methylenetetrahydrofolate reductase (FADH)-(NADP) | NADPH + H+ + 5-10-Methylenetetrahydrofolate ⇌ NADP + 5-Methyltetrahydrofolate | cytosol | 1.5.1.20 | ssb:SSUBM407_1654 | -
10-Formyltetrahydrofolate:L-methionyl-tRNA N-formyltransferase | 10-Formyltetrahydrofolate + L-Methionyl-tRNA ⇌ Tetrahydrofolate + N-Formylmethionyl-tRNA + H+ | cytosol | 2.1.2.9 | eat:EAT1b_2867 or ssb:SSUBM407_0370 or tmr:Tmar_0918 | -
Formate--Tetrahydrofolate Ligase | Formate + ATP + Tetrahydrofolate ⇌ ADP + Phosphate + 10-Formyltetrahydrofolate | cytosol | 6.3.4.3 | ssb:SSUBM407_1182 | -
5,6,7,8-Tetrahydrofolate:Nadp+ Oxidoreductase | Folate + 2 NADPH + 2 H+ ⇌ 2 NADP + Tetrahydrofolate | cytosol | 1.5.1.3 | ssb:SSUBM407_1056 or acel:acsn021_21150 | -
5,6,7,8-tetrahydrofolate:NADP+ oxidoreductase | NADP + Tetrahydrofolate ⇌ NADPH + H+ + Dihydrofolate | cytosol | 1.5.1.3 | ssb:SSUBM407_1056 or acel:acsn021_21150 | -
Dihydrofolate:NAD+ oxidoreductase | NAD + Dihydrofolate ⇌ NADH + H+ + Folate | cytosol | 1.5.1.3 | ssb:SSUBM407_1056 or acel:acsn021_21150 | -
5,6,7,8-Tetrahydrofolate:NAD+ oxidoreductase | 2 NAD + Tetrahydrofolate ⇌ 2 NADH + 2 H+ + Folate | cytosol | 1.5.1.3 | ssb:SSUBM407_1056 or acel:acsn021_21150 | -
Dihydrofolate:NADP+ oxidoreductase | NADP + Dihydrofolate ⇌ NADPH + H+ + Folate | cytosol | 1.5.1.3 | ssb:SSUBM407_1056 or acel:acsn021_21150 | -
5,6,7,8-Tetrahydrofolate:NAD+ oxidoreductase | NADH + H+ + Dihydrofolate ⇌ NAD + Tetrahydrofolate | cytosol | 1.5.1.3 | ssb:SSUBM407_1056 or acel:acsn021_21150 | -

Genes: eat:EAT1b_2867, ssb:SSUBM407_0370, tmr:Tmar_0918, ssb:SSUBM407_1182, ssb:SSUBM407_0029, ssb:SSUBM407_1654, ssb:SSUBM407_0435, ssb:SSUBM407_1900, rum:CK1_06990, ssb:SSUBM407_1056, acel:acsn021_21150